Glycerophospholipid metabolism in an organism or community that the file does not name
Subsystem of GCF_001421785 (apachecolab/GEM-Generation-Pipeline), a genome-scale metabolic model of an organism or community that the file does not name. It holds 106 reactions and 16 genes.
The model file names no subsystems; reactions are grouped by the subsystem or pathway that their identifiers have in BiGG, VMH, KEGG or MetaCyc, so a group may be only a fragment of its pathway.

1. 2 acyl acyl carrier protein glycerophospho glycerol acyltransferase  n C160
   2-Acyl-sn-glycero-3-phosphoglycerol (n-C16:1) + Cis-hexadec-9-enoyl-[acyl-carrier protein] (n-C16:1) → Acyl carrier protein + Phosphatidylglycerol (dihexadec-9-enoyl, n-C16:1)  (cytosol)
   Genes: WP_056423662.1

2. 2 acyl acyl carrier protein glycerophospho glycerol acyltransferase  n C160
   2-Acyl-sn-glycero-3-phosphoethanolamine (n-C16:1) + Cis-hexadec-9-enoyl-[acyl-carrier protein] (n-C16:1) → Acyl carrier protein + Phosphatidylethanolamine (dihexadec-9enoyl, n-C16:1)  (cytosol)
   Genes: WP_056423662.1

3. 2-acyl-glycerophospho-ethanolamine acyltransferase (n-C16:0), EC 2.3.1.40
   2-Acyl-sn-glycero-3-phosphoethanolamine (n-C16:0) + ATP + Hexadecanoate (n-C16:0) → AMP + Phosphatidylethanolamine (dihexadecanoyl, n-C16:0) + Diphosphate  (cytosol)

4. 2-acyl-glycerophospho-ethanolamine acyltransferase (n-C18:0), EC 2.3.1.40
   2-Acyl-sn-glycero-3-phosphoethanolamine (n-C18:0) + ATP + Octadecanoate (n-C18:0) → AMP + Phosphatidylethanolamine (dioctadecanoyl, n-C18:0) + Diphosphate  (cytosol)

5. 2-acyl-glycerophospho-ethanolamine acyltransferase (n-C18:1)
   2-Acyl-sn-glycero-3-phosphoethanolamine (n-C18:1) + ATP + Octadecenoate (n-C18:1) → AMP + Phosphatidylethanolamine (dioctadec-11-enoyl, n-C18:1) + Diphosphate  (cytosol)

6. 2-acyl-glycerophospho-glycerol acyltransferase (n-C14:0)
   2-Acyl-sn-glycero-3-phosphoglycerol (n-C14:0) + ATP + Tetradecanoate (n-C14:0) → AMP + Phosphatidylglycerol (ditetradecanoyl, n-C14:0) + Diphosphate  (cytosol)

7. 2-acyl-glycerophospho-glycerol acyltransferase (n-C18:0)
   2-Acyl-sn-glycero-3-phosphoglycerol (n-C18:0) + ATP + Octadecanoate (n-C18:0) → AMP + Phosphatidylglycerol (dioctadecanoyl, n-C18:0) + Diphosphate  (cytosol)

8. 2-acyl-glycerophospho-glycerol acyltransferase (n-C18:1)
   2-Acyl-sn-glycero-3-phosphoglycerol (n-C18:1) + ATP + Octadecenoate (n-C18:1) → AMP + Phosphatidylglycerol (dioctadec-11-enoyl, n-C18:1) + Diphosphate  (cytosol)

9. Acyl-(acyl carrier protein):phosphate acyltransferase (C12:0)
   Dodecanoyl-ACP (n-C12:0ACP) + H+ + Phosphate → Acyl carrier protein + Dodecanoly-phosphate (n-C12:0)  (cytosol)
   Genes: WP_056422832.1 or (WP_056422832.1 and WP_056424990.1)

10. Acyl-phosphate:glycerol-3-phosphate acyltransferase (C12:0)
   Dodecanoly-phosphate (n-C12:0) + Glycerol 3-phosphate → 1-dodecanoyl-sn-glycerol 3-phosphate + H+ + Phosphate  (cytosol)
   Genes: WP_056421919.1

11. 1-tetradecanoyl-sn-glycerol 3-phosphate O-acyltransferase (n-C12:0), EC 2.3.1.51
   1-dodecanoyl-sn-glycerol 3-phosphate + Dodecanoyl-ACP (n-C12:0ACP) → Acyl carrier protein + 1,2-didodecanoyl-sn-glycerol 3-phosphate  (cytosol)
   Genes: WP_056426307.1

12. CDP-diacylglycerol synthetase (n-C12:0), EC 2.7.7.41
   CTP + H+ + 1,2-didodecanoyl-sn-glycerol 3-phosphate → CDP-1,2-didodecanoylglycerol + Diphosphate  (cytosol)
   Genes: WP_056424741.1

13. Phosphatidylglycerol synthase (n-C12:0), EC 2.7.8.5
   CDP-1,2-didodecanoylglycerol + Glycerol 3-phosphate → CMP + H+ + Phosphatidylglycerophosphate (didodecanoyl, n-C12:0)  (cytosol)
   Genes: WP_056423664.1

14. Phosphatidylglycerol phosphate phosphatase (n-C14:0), EC 3.1.3.27
   H2O + Phosphatidylglycerophosphate (didodecanoyl, n-C12:0) → Phosphatidylglycerol (didodecanoyl, n-C12:0) + Phosphate  (cytosol)

15. Phosphatidylserine syntase (n-C12:0), EC 2.7.8.8
   CDP-1,2-didodecanoylglycerol + L-Serine → CMP + H+ + Phosphatidylserine (didodecanoyl, n-C12:0)  (cytosol)

16. Phosphatidylserine decarboxylase (n-C12:0), EC 4.1.1.65
   H+ + Phosphatidylserine (didodecanoyl, n-C12:0) → CO2 + Phosphatidylethanolamine (didodecanoyl, n-C12:0)  (cytosol)
   Genes: WP_056424714.1

17. Acyl-(acyl carrier protein):phosphate acyltransferase (C14:1)
   H+ + Phosphate + Cis-tetradec-7-enoyl-[acyl-carrier protein] (n-C14:1) → Acyl carrier protein + Tetradecanoyl-phosphate (n-C14:1)  (cytosol)
   Genes: WP_056422832.1 or (WP_056422832.1 and WP_056424990.1)

18. Acyl-phosphate:glycerol-3-phosphate acyltransferase (C14:1)
   Glycerol 3-phosphate + Tetradecanoyl-phosphate (n-C14:1) → 1-tetradec-7-enoyl-sn-glycerol 3-phosphate + H+ + Phosphate  (cytosol)
   Genes: WP_056421919.1

19. 1-tetradec-7-enoyl-sn-glycerol 3-phosphate O-acyltransferase (n-C14:1), EC 2.3.1.51
   1-tetradec-7-enoyl-sn-glycerol 3-phosphate + Cis-tetradec-7-enoyl-[acyl-carrier protein] (n-C14:1) → Acyl carrier protein + 1,2-ditetradec-7-enoyl-sn-glycerol 3-phosphate  (cytosol)
   Genes: WP_056426307.1

20. CDP-diacylglycerol synthetase (n-C14:1), EC 2.7.7.41
   CTP + H+ + 1,2-ditetradec-7-enoyl-sn-glycerol 3-phosphate → CDP-1,2-ditetradec-7-enoylglycerol + Diphosphate  (cytosol)
   Genes: WP_056424741.1

21. Phosphatidylglycerol synthase (n-C14:1)
   CDP-1,2-ditetradec-7-enoylglycerol + Glycerol 3-phosphate → CMP + H+ + Phosphatidylglycerophosphate (ditetradec-7-enoyl, n-C14:1)  (cytosol)
   Genes: WP_056423664.1

22. Phosphatidylglycerol phosphate phosphatase (n-C14:1)
   H2O + Phosphatidylglycerophosphate (ditetradec-7-enoyl, n-C14:1) → Phosphatidylglycerol (ditetradec-7-enoyl, n-C14:1) + Phosphate  (cytosol)

23. Phosphatidylserine syntase (n-C14:1)
   CDP-1,2-ditetradec-7-enoylglycerol + L-Serine → CMP + H+ + Phosphatidylserine (ditetradec-7-enoyl, n-C14:1)  (cytosol)

24. Phosphatidylserine decarboxylase (n-C14:1)
   H+ + Phosphatidylserine (ditetradec-7-enoyl, n-C14:1) → CO2 + Phosphatidylethanolamine (ditetradec-7-enoyl, n-C14:1)  (cytosol)
   Genes: WP_056424714.1

25. Acyl-(acyl carrier protein):phosphate acyltransferase (C16:1)
   H+ + Cis-hexadec-9-enoyl-[acyl-carrier protein] (n-C16:1) + Phosphate → Acyl carrier protein + Hexadecanoyl-phosphate (n-C16:1)  (cytosol)
   Genes: WP_056422832.1 or (WP_056422832.1 and WP_056424990.1)

26. Acyl-phosphate:glycerol-3-phosphate acyltransferase (C16:1)
   Glycerol 3-phosphate + Hexadecanoyl-phosphate (n-C16:1) → 1-hexadec-9-enoyl-sn-glycerol 3-phosphate + H+ + Phosphate  (cytosol)
   Genes: WP_056421919.1

27. 1-hexadec-7-enoyl-sn-glycerol 3-phosphate O-acyltransferase (n-C16:1), EC 2.3.1.51
   1-hexadec-9-enoyl-sn-glycerol 3-phosphate + Cis-hexadec-9-enoyl-[acyl-carrier protein] (n-C16:1) → Acyl carrier protein + 1,2-dihexadec-9-enoyl-sn-glycerol 3-phosphate  (cytosol)
   Genes: WP_056426307.1

28. CDP-diacylglycerol synthetase (n-C16:1), EC 2.7.7.41
   CTP + H+ + 1,2-dihexadec-9-enoyl-sn-glycerol 3-phosphate → CDP-1,2-dihexadec-9-enoylglycerol + Diphosphate  (cytosol)
   Genes: WP_056424741.1

29. Phosphatidylglycerol synthase (n-C16:1), EC 2.7.8.5
   CDP-1,2-dihexadec-9-enoylglycerol + Glycerol 3-phosphate → CMP + H+ + Phosphatidylglycerophosphate (dihexadec-9-enoyl, n-C16:1)  (cytosol)
   Genes: WP_056423664.1

30. Phosphatidylserine syntase (n-C16:1), EC 2.7.8.8
   CDP-1,2-dihexadec-9-enoylglycerol + L-Serine → CMP + H+ + Phosphatidylserine (dihexadec-9-enoyl, n-C16:1)  (cytosol)

31. Phosphatidylserine decarboxylase (n-C16:1), EC 4.1.1.65
   H+ + Phosphatidylserine (dihexadec-9-enoyl, n-C16:1) → CO2 + Phosphatidylethanolamine (dihexadec-9enoyl, n-C16:1)  (cytosol)
   Genes: WP_056424714.1

32. Phosphatidate phosphatase (n-C16:1)
   H2O + 1,2-dihexadec-9-enoyl-sn-glycerol 3-phosphate → 1,2-Diacyl-sn-glycerol (dihexadec-9-enoyl, n-C16:1) + Phosphate  (cytosol)
   Genes: WP_082441919.1

33. Diacylglycerol kinase (n-C16:1)
   1,2-Diacyl-sn-glycerol (dihexadec-9-enoyl, n-C16:1) + ATP → ADP + H+ + 1,2-dihexadec-9-enoyl-sn-glycerol 3-phosphate  (cytosol)

34. Aldose reductase (acetol)
   Acetol cytosol + H+ + NADH → (R)-Propane-1,2-diol + NAD+  (cytosol)

35. Diacylglycerol kinase (n-C14:0)
   1,2-Diacyl-sn-glycerol (ditetradecanoyl, n-C14:0) + ATP → ADP + H+ + 1,2-ditetradecanoyl-sn-glycerol 3-phosphate  (cytosol)

36. CDP-diacylglycerol synthetase (n-C14:0), EC 2.7.7.41
   CTP + H+ + 1,2-ditetradecanoyl-sn-glycerol 3-phosphate → CDP-1,2-ditetradecanoylglycerol + Diphosphate  (cytosol)
   Genes: WP_056424741.1

37. Phosphatidylglycerol synthase (n-C14:0)
   CDP-1,2-ditetradecanoylglycerol + Glycerol 3-phosphate → CMP + H+ + Phosphatidylglycerophosphate (ditetradecanoyl, n-C14:0)  (cytosol)
   Genes: WP_056423664.1

38. Glycerophosphodiester phosphodiesterase (Glycerophosphocholine), EC 3.1.4.2, 3.1.4.46
   Sn-Glycero-3-phosphocholine + H2O → Choline + Glycerol 3-phosphate + H+  (cytosol)
   Genes: WP_056423138.1

39. Glycerol-3-phosphate acyltransferase (C12:0), EC 2.3.1.15
   Dodecanoyl-ACP (n-C12:0ACP) + Glycerol 3-phosphate → 1-dodecanoyl-sn-glycerol 3-phosphate + Acyl carrier protein  (cytosol)
   Genes: WP_056424990.1

40. Glycerol-3-phosphate acyltransferase (C14:1), EC 2.3.1.15
   Glycerol 3-phosphate + Cis-tetradec-7-enoyl-[acyl-carrier protein] (n-C14:1) → 1-tetradec-7-enoyl-sn-glycerol 3-phosphate + Acyl carrier protein  (cytosol)
   Genes: WP_056424990.1

41. Glycerol-3-phosphate acyltransferase (C16:1), EC 2.3.1.15
   Glycerol 3-phosphate + Cis-hexadec-9-enoyl-[acyl-carrier protein] (n-C16:1) → 1-hexadec-9-enoyl-sn-glycerol 3-phosphate + Acyl carrier protein  (cytosol)
   Genes: WP_056424990.1

42. Glycerol 3 phosphate dehydrogenase  NAD, EC 1.1.1.8, 1.1.1.94
   Dihydroxyacetone phosphate + H+ + NADH ⇌ Glycerol 3-phosphate + NAD+  (cytosol)
   Genes: WP_056422768.1

43. Glycerol 3 phosphate dehydrogenase  menaquinone 7
   Glycerol 3-phosphate + Menaquinone 7 → Dihydroxyacetone phosphate + Menaquinol 7  (cytosol)
   Genes: WP_056428274.1

44. Phosphatidylglycerol synthase (n-C16:0), EC 2.7.8.5
   CDP-1,2-dihexadecanoylglycerol + Glycerol 3-phosphate → CMP + H+ + Phosphatidylglycerophosphate (dihexadecanoyl, n-C16:0)  (cytosol)
   Genes: WP_056423664.1

45. Phosphatidylglycerol phosphate phosphatase (n-C16:0), EC 3.1.3.27
   H2O + Phosphatidylglycerophosphate (dihexadecanoyl, n-C16:0) → Phosphatidylglycerol (dihexadecanoyl, n-C16:0) + Phosphate  (cytosol)
   Genes: WP_082441919.1

46. Phosphatidylglycerol synthase (n-C18:0), EC 2.7.8.5
   CDP-1,2-dioctadecanoylglycerol + Glycerol 3-phosphate → CMP + H+ + Phosphatidylglycerophosphate (dioctadecanoyl, n-C18:0)  (cytosol)
   Genes: WP_056423664.1

47. Phosphatidylglycerol synthase (n-C18:1), EC 2.7.8.5
   CDP-1,2-dioctadec-11-enoylglycerol + Glycerol 3-phosphate → CMP + H+ + Phosphatidylglycerophosphate (dioctadec-11-enoyl, n-C18:1)  (cytosol)
   Genes: WP_056423664.1

48. Lysophospholipase L2 (2-acylglycerophosphotidate, n-C14:1), EC 3.1.1.5
   2-tetradec-7-enoyl-sn-glycerol 3-phosphate + H2O → Glycerol 3-phosphate + 2 H+ + Tetradecenoate (n-C14:1)  (cytosol)
   Genes: WP_056423325.1

49. Lysophospholipase L2 (2-acylglycerophosphotidate, n-C16:1)
   2-hexadec-9-enoyl-sn-glycerol 3-phosphate + H2O → Glycerol 3-phosphate + 2 H+ + Hexadecenoate (n-C16:1)  (cytosol)
   Genes: WP_056423325.1

50. Lysophospholipase L2 (2-acylglycerophosphoethanolamine, n-C12:0)
   2-Acyl-sn-glycero-3-phosphoethanolamine (n-C12:0) + H2O → Dodecanoate (n-C12:0) + Sn-Glycero-3-phosphoethanolamine + H+  (cytosol)
   Genes: WP_056423325.1

51. Glycerophosphodiester phosphodiesterase (Glycerophosphoethanolamine), EC 3.1.4.2, 3.1.4.46
   Sn-Glycero-3-phosphoethanolamine + H2O → Ethanolamine + Glycerol 3-phosphate + H+  (cytosol)
   Genes: WP_056423138.1

52. Lysophospholipase L2 (2-acylglycerophosphoethanolamine, n-C14:1)
   2-Acyl-sn-glycero-3-phosphoethanolamine (n-C14:1) + H2O → Sn-Glycero-3-phosphoethanolamine + H+ + Tetradecenoate (n-C14:1)  (cytosol)
   Genes: WP_056423325.1

53. Lysophospholipase L2 (2-acylglycerophosphoethanolamine, n-C16:1)
   2-Acyl-sn-glycero-3-phosphoethanolamine (n-C16:1) + H2O → Sn-Glycero-3-phosphoethanolamine + H+ + Hexadecenoate (n-C16:1)  (cytosol)
   Genes: WP_056423325.1

54. Lysophospholipase L2 (2-acylglycerophosphoglycerol, n-C12:0)
   2-Acyl-sn-glycero-3-phosphoglycerol (n-C12:0) + H2O → Dodecanoate (n-C12:0) + Glycerophosphoglycerol + H+  (cytosol)
   Genes: WP_056423325.1

55. Glycerophosphodiester phosphodiesterase (Glycerophosphoglycerol), EC 3.1.4.46
   Glycerophosphoglycerol + H2O → Glycerol 3-phosphate + Glycerol + H+  (cytosol)

56. Lysophospholipase L2 (2-acylglycerophosphoglycerol, n-C14:1)
   2-Acyl-sn-glycero-3-phosphoglycerol (n-C14:1) + H2O → Glycerophosphoglycerol + H+ + Tetradecenoate (n-C14:1)  (cytosol)
   Genes: WP_056423325.1

57. Lysophospholipase L2 (2-acylglycerophosphoglycerol, n-C16:1)
   2-Acyl-sn-glycero-3-phosphoglycerol (n-C16:1) + H2O → Glycerophosphoglycerol + H+ + Hexadecenoate (n-C16:1)  (cytosol)
   Genes: WP_056423325.1

58. Phosphatidylglycerol phosphate phosphatase (periplasm, n-C14:0), EC 3.1.3.27
   H2O + Phosphatidylglycerophosphate (didodecanoyl, n-C12:0) → Phosphatidylglycerol (didodecanoyl, n-C12:0) + Phosphate  (periplasm)

59. Phospholipase A1 (phosphatidylglycerol, n-C12:0) (periplasm)
   H2O + Phosphatidylglycerol (didodecanoyl, n-C12:0) → 2-Acyl-sn-glycero-3-phosphoglycerol (n-C12:0) + Dodecanoate (n-C12:0) + H+  (periplasm)

60. Phospholipase A2 (phosphatidylglycerol, n-C12:0) (periplasm)
   H2O + Phosphatidylglycerol (didodecanoyl, n-C12:0) → 1-Acyl-sn-glycero-3-phosphoglycerol (n-C12:0) + Dodecanoate (n-C12:0) + H+  (periplasm)

61. Lysophospholipase L1 (2-acylglycerophosphoglycerol, n-C12:0) (periplasm)
   1-Acyl-sn-glycero-3-phosphoglycerol (n-C12:0) + H2O → Dodecanoate (n-C12:0) + Glycerophosphoglycerol + H+  (periplasm)

62. Phosphatidylglycerol phosphate phosphatase (periplasm, n-C14:0)
   H2O + Phosphatidylglycerophosphate (ditetradecanoyl, n-C14:0) → Phosphatidylglycerol (ditetradecanoyl, n-C14:0) + Phosphate  (periplasm)

63. Cardiolipin synthase (periplasmic, n-C14:0)
   2 Phosphatidylglycerol (ditetradecanoyl, n-C14:0) ⇌ Cardiolipin (tetratetradecanoyl, n-C14:0) + Glycerol  (periplasm)
   Genes: WP_082441943.1 or WP_235524090.1

64. Cardiolipin hydrolase (periplasm, n-C14:0)
   Cardiolipin (tetratetradecanoyl, n-C14:0) + H2O → H+ + 1,2-ditetradecanoyl-sn-glycerol 3-phosphate + Phosphatidylglycerol (ditetradecanoyl, n-C14:0)  (periplasm)

65. Phosphatidate phosphatase (periplasmic, n-C14:0)
   H2O + 1,2-ditetradecanoyl-sn-glycerol 3-phosphate → 1,2-Diacyl-sn-glycerol (ditetradecanoyl, n-C14:0) + Phosphate  (periplasm)

66. Phospholipase A1 (phosphatidylglycerol, n-C14:0) (periplasm)
   H2O + Phosphatidylglycerol (ditetradecanoyl, n-C14:0) → 2-Acyl-sn-glycero-3-phosphoglycerol (n-C14:0) + H+ + Tetradecanoate (n-C14:0)  (periplasm)

67. Cardiolipin synthase (periplasmic, n-C14:1)
   2 Phosphatidylglycerol (ditetradec-7-enoyl, n-C14:1) ⇌ Cardiolipin (tetratetradec-7-enoyl, n-C14:1) + Glycerol  (periplasm)
   Genes: WP_082441943.1 or WP_235524090.1

68. Cardiolipin hydrolase (periplasm, n-C14:1)
   Cardiolipin (tetratetradec-7-enoyl, n-C14:1) + H2O → H+ + 1,2-ditetradec-7-enoyl-sn-glycerol 3-phosphate + Phosphatidylglycerol (ditetradec-7-enoyl, n-C14:1)  (periplasm)

69. Phospholipase A1 (phosphatidate, n-C14:1) (periplasm), EC 3.1.1.32
   H2O + 1,2-ditetradec-7-enoyl-sn-glycerol 3-phosphate → 2-tetradec-7-enoyl-sn-glycerol 3-phosphate + Tetradecenoate (n-C14:1)  (periplasm)

70. Phospholipase A1 (phosphatidylglycerol, n-C14:1) (periplasm)
   H2O + Phosphatidylglycerol (ditetradec-7-enoyl, n-C14:1) → 2-Acyl-sn-glycero-3-phosphoglycerol (n-C14:1) + H+ + Tetradecenoate (n-C14:1)  (periplasm)

71. Cardiolipin synthase (periplasmic, n-C16:0)
   2 Phosphatidylglycerol (dihexadecanoyl, n-C16:0) ⇌ Cardiolipin (tetrahexadecanoyl, n-C16:0) + Glycerol  (periplasm)
   Genes: WP_082441943.1 or WP_235524090.1

72. Cardiolipin hydrolase (periplasm, n-C16:0)
   Cardiolipin (tetrahexadecanoyl, n-C16:0) + H2O → H+ + 1,2-dihexadecanoyl-sn-glycerol 3-phosphate + Phosphatidylglycerol (dihexadecanoyl, n-C16:0)  (periplasm)

73. Phosphatidate phosphatase (periplasmic, n-C16:0), EC 3.1.3.4
   H2O + 1,2-dihexadecanoyl-sn-glycerol 3-phosphate → 1,2-Diacyl-sn-glycerol (dihexadecanoyl, n-C16:0) + Phosphate  (periplasm)

74. Cardiolipin synthase (periplasmic, n-C18:0)
   2 Phosphatidylglycerol (dioctadecanoyl, n-C18:0) ⇌ Cardiolipin (tetraoctadecanoyl, n-C18:0) + Glycerol  (periplasm)
   Genes: WP_082441943.1 or WP_235524090.1

75. Cardiolipin hydrolase (periplasm, n-C18:0)
   Cardiolipin (tetraoctadecanoyl, n-C18:0) + H2O → H+ + 1,2-dioctadecanoyl-sn-glycerol 3-phosphate + Phosphatidylglycerol (dioctadecanoyl, n-C18:0)  (periplasm)

76. Phosphatidate phosphatase (periplasmic, n-C18:0)
   H2O + 1,2-dioctadecanoyl-sn-glycerol 3-phosphate → 1,2-Diacyl-sn-glycerol (dioctadecanoyl, n-C18:0) + Phosphate  (periplasm)

77. Phospholipase A1 (phosphatidylglycerol, n-C18:0) (periplasm)
   H2O + Phosphatidylglycerol (dioctadecanoyl, n-C18:0) → 2-Acyl-sn-glycero-3-phosphoglycerol (n-C18:0) + H+ + Octadecanoate (n-C18:0)  (periplasm)

78. Cardiolipin synthase (periplasmic, n-C18:1)
   2 Phosphatidylglycerol (dioctadec-11-enoyl, n-C18:1) ⇌ Cardiolipin (tetraoctadec-11-enoyl, n-C18:1) + Glycerol  (periplasm)
   Genes: WP_082441943.1 or WP_235524090.1

79. Cardiolipin hydrolase (periplasm, n-C18:1)
   Cardiolipin (tetraoctadec-11-enoyl, n-C18:1) + H2O → H+ + 1,2-dioctadec-11-enoyl-sn-glycerol 3-phosphate + Phosphatidylglycerol (dioctadec-11-enoyl, n-C18:1)  (periplasm)

80. Phosphatidate phosphatase (periplasmic, n-C18:1)
   H2O + 1,2-dioctadec-11-enoyl-sn-glycerol 3-phosphate → 1,2-Diacyl-sn-glycerol (dioctadec-11-enoyl, n-C18:1) + Phosphate  (periplasm)

81. Phospholipase A1 (phosphatidylglycerol, n-C18:1) (periplasm)
   H2O + Phosphatidylglycerol (dioctadec-11-enoyl, n-C18:1) → 2-Acyl-sn-glycero-3-phosphoglycerol (n-C18:1) + H+ + Octadecenoate (n-C18:1)  (periplasm)

82. Phosphatidylglycerol phosphate phosphatase (periplasm, n-C14:1)
   H2O + Phosphatidylglycerophosphate (ditetradec-7-enoyl, n-C14:1) → Phosphatidylglycerol (ditetradec-7-enoyl, n-C14:1) + Phosphate  (periplasm)

83. Phosphatidylglycerol phosphate phosphatase (periplasm, n-C16:0), EC 3.1.3.27
   H2O + Phosphatidylglycerophosphate (dihexadecanoyl, n-C16:0) → Phosphatidylglycerol (dihexadecanoyl, n-C16:0) + Phosphate  (periplasm)

84. Phosphatidylglycerol phosphate phosphatase (periplasm, n-C16:1), EC 3.1.3.27
   H2O + Phosphatidylglycerophosphate (dihexadec-9-enoyl, n-C16:1) → Phosphatidylglycerol (dihexadec-9-enoyl, n-C16:1) + Phosphate  (periplasm)

85. Phospholipase A1 (phosphatidylglycerol, n-C16:1) (periplasm)
   H2O + Phosphatidylglycerol (dihexadec-9-enoyl, n-C16:1) → 2-Acyl-sn-glycero-3-phosphoglycerol (n-C16:1) + H+ + Hexadecenoate (n-C16:1)  (periplasm)

86. Phosphatidylglycerol phosphate phosphatase (periplasm, n-C18:0), EC 3.1.3.27
   H2O + Phosphatidylglycerophosphate (dioctadecanoyl, n-C18:0) → Phosphatidylglycerol (dioctadecanoyl, n-C18:0) + Phosphate  (periplasm)

87. Phosphatidylglycerol phosphate phosphatase (periplasm, n-C18:1), EC 3.1.3.27
   H2O + Phosphatidylglycerophosphate (dioctadec-11-enoyl, n-C18:1) → Phosphatidylglycerol (dioctadec-11-enoyl, n-C18:1) + Phosphate  (periplasm)

88. Phospholipase A1 (phosphatidate, n-C16:1) (periplasm)
   H2O + 1,2-dihexadec-9-enoyl-sn-glycerol 3-phosphate → 2-hexadec-9-enoyl-sn-glycerol 3-phosphate + Hexadecenoate (n-C16:1)  (periplasm)

89. Phospholipase A1 (phosphatidylethanolamine, n-C12:0) (periplasm)
   H2O + Phosphatidylethanolamine (didodecanoyl, n-C12:0) → 2-Acyl-sn-glycero-3-phosphoethanolamine (n-C12:0) + Dodecanoate (n-C12:0) + H+  (periplasm)

90. Phospholipase A1 (phosphatidylethanolamine, n-C14:1) (periplasm)
   H2O + Phosphatidylethanolamine (ditetradec-7-enoyl, n-C14:1) → 2-Acyl-sn-glycero-3-phosphoethanolamine (n-C14:1) + H+ + Tetradecenoate (n-C14:1)  (periplasm)

91. Phospholipase A1 (phosphatidylethanolamine, n-C16:0) (periplasm), EC 3.1.1.32
   H2O + Phosphatidylethanolamine (dihexadecanoyl, n-C16:0) → 2-Acyl-sn-glycero-3-phosphoethanolamine (n-C16:0) + H+ + Hexadecanoate (n-C16:0)  (periplasm)

92. Phospholipase A1 (phosphatidylethanolamine, n-C16:1) (periplasm)
   H2O + Phosphatidylethanolamine (dihexadec-9enoyl, n-C16:1) → 2-Acyl-sn-glycero-3-phosphoethanolamine (n-C16:1) + H+ + Hexadecenoate (n-C16:1)  (periplasm)

93. Phospholipase A1 (phosphatidylethanolamine, n-C18:0) (periplasm), EC 3.1.1.32
   H2O + Phosphatidylethanolamine (dioctadecanoyl, n-C18:0) → 2-Acyl-sn-glycero-3-phosphoethanolamine (n-C18:0) + H+ + Octadecanoate (n-C18:0)  (periplasm)

94. Phospholipase A1  phosphatidylethanolamine  n C181   periplasm
   H2O + Phosphatidylethanolamine (dioctadec-11-enoyl, n-C18:1) → 2-Acyl-sn-glycero-3-phosphoethanolamine (n-C18:1) + H+ + Vaccenic acid  (periplasm)

95. Phospholipase A2 (phosphatidate, n-C12:0) (periplasm), EC 3.1.1.4
   H2O + 1,2-didodecanoyl-sn-glycerol 3-phosphate → 1-dodecanoyl-sn-glycerol 3-phosphate + Dodecanoate (n-C12:0) + H+  (periplasm)

96. Lysophospholipase L1 (2-acylglycerophosphotidate, n-C12:0) (periplasm), EC 3.1.1.5
   1-dodecanoyl-sn-glycerol 3-phosphate + H2O → Dodecanoate (n-C12:0) + Glycerol 3-phosphate + H+  (periplasm)

97. CDPPT160
   CDP-1,2-dihexadecanoylglycerol + Myo-Inositol → CMP + H+ + Phosphatidyl 1D myo inositol  (cytosol)

98. Diacylglycerol kinase (n-C16:0), EC 2.7.1.107
   1,2-Diacyl-sn-glycerol (dihexadecanoyl, n-C16:0) + ATP → ADP + H+ + 1,2-dihexadecanoyl-sn-glycerol 3-phosphate  (cytosol)
   Genes: WP_056426838.1

99. CDP-diacylglycerol synthetase (n-C16:0), EC 2.7.7.41
   CTP + H+ + 1,2-dihexadecanoyl-sn-glycerol 3-phosphate → CDP-1,2-dihexadecanoylglycerol + Diphosphate  (cytosol)
   Genes: WP_056424741.1

100. Phosphatidate phosphatase (n-C16:0), EC 3.1.3.4
   H2O + 1,2-dihexadecanoyl-sn-glycerol 3-phosphate → 1,2-Diacyl-sn-glycerol (dihexadecanoyl, n-C16:0) + Phosphate  (cytosol)
   Genes: WP_082441919.1

101. Diacylglycerol kinase (n-C18:0)
   1,2-Diacyl-sn-glycerol (dioctadecanoyl, n-C18:0) + ATP → ADP + H+ + 1,2-dioctadecanoyl-sn-glycerol 3-phosphate  (cytosol)

102. CDP-diacylglycerol synthetase (n-C18:0), EC 2.7.7.41
   CTP + H+ + 1,2-dioctadecanoyl-sn-glycerol 3-phosphate → CDP-1,2-dioctadecanoylglycerol + Diphosphate  (cytosol)
   Genes: WP_056424741.1

103. Phosphatidate phosphatase (n-C18:0)
   H2O + 1,2-dioctadecanoyl-sn-glycerol 3-phosphate → 1,2-Diacyl-sn-glycerol (dioctadecanoyl, n-C18:0) + Phosphate  (cytosol)
   Genes: WP_082441919.1

104. Diacylglycerol kinase (n-C18:1)
   1,2-Diacyl-sn-glycerol (dioctadec-11-enoyl, n-C18:1) + ATP → ADP + H+ + 1,2-dioctadec-11-enoyl-sn-glycerol 3-phosphate  (cytosol)

105. CDP-diacylglycerol synthetase (n-C18:1), EC 2.7.7.41
   CTP + H+ + 1,2-dioctadec-11-enoyl-sn-glycerol 3-phosphate → CDP-1,2-dioctadec-11-enoylglycerol + Diphosphate  (cytosol)
   Genes: WP_056424741.1

106. Phosphatidate phosphatase (n-C18:1)
   H2O + 1,2-dioctadec-11-enoyl-sn-glycerol 3-phosphate → 1,2-Diacyl-sn-glycerol (dioctadec-11-enoyl, n-C18:1) + Phosphate  (cytosol)
   Genes: WP_082441919.1

Genes: WP_056423662.1, WP_056422832.1, WP_056424990.1, WP_056426307.1, WP_056421919.1, WP_082441943.1, WP_235524090.1, WP_056426838.1, WP_056424741.1, WP_056422768.1, WP_056428274.1, WP_056423138.1, WP_056423325.1, WP_082441919.1, WP_056423664.1, WP_056424714.1